1378168.0 (lanl/friendlyNets): Vitamin B6 metabolism
Organism: Firmicutes bacterium ASF500
5 reactions and 3 genes.
The model file names no subsystems; reactions are grouped by the subsystem or pathway that their identifiers have in BiGG, VMH, KEGG or MetaCyc, so a group may be only a fragment of its pathway.

1. ATP:pyridoxal 5'-phosphotransferase, EC 2.7.1.35
   Pyridoxal + ATP -> Pyridoxal phosphate + ADP + H+  (cytosol)
   Genes: USF25388.1

2. O-Phospho-4-hydroxy-L-threonine phospho-lyase (adding water), EC 4.2.3.1
   4-(Phosphonooxy)-threonine + H2O -> 4-Hydroxy-L-threonine + Phosphate  (cytosol)
   Genes: USF25609.1

3. ATP:pyridoxine 5'-phosphotransferase, EC 2.7.1.-, 2.7.1.35
   Pyridoxol + ATP -> Pyridoxine phosphate + ADP + H+  (cytosol)
   Genes: USF25388.1

4. ATP:pyridoxal 5'-phosphotransferase, EC 2.7.1.35
   PM + ATP -> Pyridoxamine phosphate + ADP + H+  (cytosol)
   Genes: USF25388.1

5. O-Phospho-4-hydroxy-L-threonine:2-oxoglutarate aminotransferase, EC 2.6.1.52
   2-Oxoglutarate + 4-(Phosphonooxy)-threonine <-> 2-Oxo-3-hydroxy-4-phosphobutanoate + L-Glutamate  (cytosol)
   Genes: USF26767.1

Genes: USF25388.1, USF25609.1, USF26767.1